A KEGG organism pathway
Organism: Pseudomonas sp. SXM-1 (Prokaryotes > Bacteria > other Gammaproteobacteria > Pseudomonas)
Derived from the reference map by orthology, which does not show that the pathway is active here.
Only part of this genome's gene assignments is listed here.

Reaction sequence 1 (genes listed for only part of it)
Step 1: L-Tyrosine <=> 3-(4-Hydroxyphenyl)pyruvate. L-Tyrosine + 2-Oxoglutarate <=> 3-(4-Hydroxyphenyl)pyruvate + L-Glutamate (R00734, EC 2.6.1.1, 2.6.1.9). Catalysed by aspartate aminotransferase: DCC84_24970; histidinol-phosphate aminotransferase: DCC84_28725.
Step 2: 3-(4-Hydroxyphenyl)pyruvate => Homogentisate. Reaction R02521.
Step 3: Homogentisate => 4-Maleylacetoacetate. Homogentisate + Oxygen <=> 4-Maleylacetoacetate (R02519, EC 1.13.11.5). Catalysed by homogentisate 1,2-dioxygenase: DCC84_04955.
Step 4: 4-Maleylacetoacetate <=> 4-Fumarylacetoacetate (R03181, EC 5.2.1.2). Catalysed by maleylacetoacetate isomerase: maiA (DCC84_04965).
Step 5: 4-Fumarylacetoacetate => Acetoacetate + Fumarate. Acetoacetate + Fumarate <=> 4-Fumarylacetoacetate + H2O (R01364, EC 3.7.1.2). Catalysed by fumarylacetoacetase: fahA (DCC84_04960).

Further reactions
  3,4-Dihydroxyphenylacetate <=> 2-Hydroxy-5-carboxymethylmuconate semialdehyde. 3,4-Dihydroxyphenylacetate + Oxygen <=> 2-Hydroxy-5-carboxymethylmuconate semialdehyde (R03303, EC 1.13.11.15). Catalysed by 3,4-dihydroxyphenylacetate 2,3-dioxygenase: hpaD (DCC84_12430).
  2-Hydroxy-5-carboxymethylmuconate semialdehyde <=> 5-Carboxymethyl-2-hydroxymuconate. 2-Hydroxy-5-carboxymethylmuconate semialdehyde + NAD+ + H2O <=> 5-Carboxymethyl-2-hydroxymuconate + NADH + H+ (R04418, EC 1.2.1.60). Catalysed by 5-carboxymethyl-2-hydroxymuconic-semialdehyde dehydrogenase: hpaE (DCC84_12435).
  3,4-Dihydroxyphenylacetaldehyde => 3,4-Dihydroxyphenylacetate. 3,4-Dihydroxyphenylacetaldehyde + NAD+ + H2O <=> 3,4-Dihydroxyphenylacetate + NADH + H+ (R03300, EC 1.2.1.39). Catalysed by phenylacetaldehyde dehydrogenase: DCC84_13580.
  Tyramine => 4-Hydroxyphenylacetaldehyde. Tyramine + H2O + Oxygen <=> 4-Hydroxyphenylacetaldehyde + Ammonia + Hydrogen peroxide (R02382, EC 1.4.3.4). Catalysed by monoamine oxidase: DCC84_14425.
  4-Hydroxyphenylacetaldehyde <=> 4-Hydroxyphenylacetate. 4-Hydroxyphenylacetaldehyde + NAD+ + H2O <=> 4-Hydroxyphenylacetate + NADH + H+ (R02695, EC 1.2.1.39). Catalysed by phenylacetaldehyde dehydrogenase: DCC84_13580.
  4-Hydroxyphenylacetate => 3,4-Dihydroxyphenylacetate. 4-Hydroxyphenylacetate + Oxygen + NADH + H+ <=> 3,4-Dihydroxyphenylacetate + NAD+ + H2O (R02698, EC 1.14.14.9). Catalysed by flavin reductase (NADH): hpaC (DCC84_13560).
  2-Hydroxyhepta-2,4-dienedioate => 2,4-Dihydroxyhept-2-enedioate. 2-Hydroxyhepta-2,4-dienedioate + H2O <=> 2,4-Dihydroxyhept-2-enedioate (R06897, EC 4.2.1.-). Catalysed by 2-oxo-hept-3-ene-1,7-dioate hydratase: hpaH (DCC84_12410).
  2-Oxohept-3-enedioate => 2,4-Dihydroxyhept-2-enedioate. 2-Oxohept-3-enedioate + H2O <=> 2,4-Dihydroxyhept-2-enedioate (R04132, EC 4.2.1.-). Catalysed by 2-oxo-hept-3-ene-1,7-dioate hydratase: hpaH.
  Dopamine => 3,4-Dihydroxyphenylacetaldehyde. Dopamine + H2O + Oxygen <=> 3,4-Dihydroxyphenylacetaldehyde + Ammonia + Hydrogen peroxide (R04300, EC 1.4.3.4). Catalysed by monoamine oxidase: DCC84_14425.
  3-Methoxytyramine => 3-Methoxy-4-hydroxyphenylacetaldehyde. 3-Methoxytyramine + H2O + Oxygen <=> 3-Methoxy-4-hydroxyphenylacetaldehyde + Hydrogen peroxide + Ammonia (R04890, EC 1.4.3.4). Catalysed by monoamine oxidase: DCC84_14425.
  L-Noradrenaline => 3,4-Dihydroxymandelaldehyde. L-Noradrenaline + H2O + Oxygen <=> 3,4-Dihydroxymandelaldehyde + Ammonia + Hydrogen peroxide (R02532, EC 1.4.3.4). Catalysed by monoamine oxidase: DCC84_14425.
  L-Normetanephrine => 3-Methoxy-4-hydroxyphenylglycolaldehyde. L-Normetanephrine + H2O + Oxygen <=> 3-Methoxy-4-hydroxyphenylglycolaldehyde + Ammonia + Hydrogen peroxide (R04893, EC 1.4.3.4). Catalysed by monoamine oxidase: DCC84_14425.
  L-Adrenaline => 3,4-Dihydroxymandelaldehyde. L-Adrenaline + H2O + Oxygen <=> 3,4-Dihydroxymandelaldehyde + Methylamine + Hydrogen peroxide (R02919, EC 1.4.3.4). Catalysed by monoamine oxidase: DCC84_14425.
  L-Metanephrine => 3-Methoxy-4-hydroxyphenylglycolaldehyde. L-Metanephrine + H2O + Oxygen <=> 3-Methoxy-4-hydroxyphenylglycolaldehyde + Hydrogen peroxide + Methylamine (R04894, EC 1.4.3.4). Catalysed by monoamine oxidase: DCC84_14425.
  3-Hydroxyphenylacetate => 3,4-Dihydroxyphenylacetate. 3-Hydroxyphenylacetate + Oxygen + NADH + H+ <=> 3,4-Dihydroxyphenylacetate + NAD+ + H2O (R03299, EC 1.14.14.9). Catalysed by flavin reductase (NADH): hpaC.
  3,4-Dihydroxyphenylethyleneglycol <=> 3,4-Dihydroxymandelaldehyde. 3,4-Dihydroxyphenylethyleneglycol + NAD+ <=> 3,4-Dihydroxymandelaldehyde + NADH + H+ (R04880, EC 1.1.1.1). Catalysed by alcohol dehydrogenase: yiaY (DCC84_13950).

The pathway described above: Tyrosine metabolism - Pseudomonas sp. SXM-1
KEGG pathway pssx00350
Class: Metabolism > Amino acid metabolism
